# Amino sugar and nucleotide sugar metabolism - Microbacterium sp. 1.5R
KEGG pathway micr00520
Organism: Microbacterium sp. 1.5R (Prokaryotes > Bacteria > Actinomycetota > Microbacterium)
Derived from the reference map by orthology, which does not show that the pathway is active here.
Class: Metabolism > Glycan biosynthesis and metabolism

## UDP-MurNAc biosynthesis, Fru-6P => UDP-MurNAc (module M00995, complete in this genome)
(1) D-Fructose 6-phosphate => D-Glucosamine 6-phosphate. L-Glutamine + D-Fructose 6-phosphate <=> L-Glutamate + D-Glucosamine 6-phosphate (R00768, EC 2.6.1.16). Catalysed by glutamine---fructose-6-phosphate transaminase (isomerizing): BMW26_04060.
(2) D-Glucosamine 6-phosphate <=> alpha-D-Glucosamine 1-phosphate. alpha-D-Glucosamine 1-phosphate <=> D-Glucosamine 6-phosphate (R02060, EC 5.4.2.10). Catalysed by phosphoglucosamine mutase: BMW26_04045.
(3) alpha-D-Glucosamine 1-phosphate => N-Acetyl-alpha-D-glucosamine 1-phosphate. Acetyl-CoA + alpha-D-Glucosamine 1-phosphate <=> CoA + N-Acetyl-alpha-D-glucosamine 1-phosphate (R05332, EC 2.3.1.157). Catalysed by bifunctional UDP-N-acetylglucosamine pyrophosphorylase / glucosamine-1-phosphate N-acetyltransferase: BMW26_11640.
(4) N-Acetyl-alpha-D-glucosamine 1-phosphate => UDP-N-acetyl-alpha-D-glucosamine. UTP + N-Acetyl-alpha-D-glucosamine 1-phosphate <=> Diphosphate + UDP-N-acetyl-alpha-D-glucosamine (R00416, EC 2.7.7.23). Catalysed by bifunctional UDP-N-acetylglucosamine pyrophosphorylase / glucosamine-1-phosphate N-acetyltransferase: BMW26_11640.
(5) UDP-N-acetyl-alpha-D-glucosamine => UDP-N-acetyl-3-(1-carboxyvinyl)-D-glucosamine. Phosphoenolpyruvate + UDP-N-acetyl-alpha-D-glucosamine <=> UDP-N-acetyl-3-(1-carboxyvinyl)-D-glucosamine + Orthophosphate (R00660, EC 2.5.1.7). Catalysed by UDP-N-acetylglucosamine 1-carboxyvinyltransferase: BMW26_07570.
(6) UDP-N-acetyl-3-(1-carboxyvinyl)-D-glucosamine => UDP-N-acetylmuramate. UDP-N-acetylmuramate + NAD+ <=> UDP-N-acetyl-3-(1-carboxyvinyl)-D-glucosamine + NADH + H+ (R03191, EC 1.3.1.98). Catalysed by UDP-N-acetylmuramate dehydrogenase: BMW26_12960. Alternatively: UDP-N-acetylmuramate + NADP+ <=> UDP-N-acetyl-3-(1-carboxyvinyl)-D-glucosamine + NADPH + H+ (R03192, EC 1.3.1.98). Catalysed by UDP-N-acetylmuramate dehydrogenase: BMW26_12960.

## UDP-Glc biosynthesis, Glc => UDP-Glc (module M00549, complete in this genome)
(1) alpha-D-Glucose => alpha-D-Glucose 6-phosphate. ATP + alpha-D-Glucose <=> ADP + alpha-D-Glucose 6-phosphate (R01786, EC 2.7.1.2). Catalysed by glucokinase: BMW26_15990; glucokinase: BMW26_00620, BMW26_04590, BMW26_16405. Alternatively: Polyphosphate + alpha-D-Glucose <=> Polyphosphate + alpha-D-Glucose 6-phosphate (R02189, EC 2.7.1.63). Catalysed by polyphosphate glucokinase: BMW26_09155.
(2) alpha-D-Glucose 6-phosphate <=> D-Glucose 1-phosphate. D-Glucose 1-phosphate <=> alpha-D-Glucose 6-phosphate (R00959, EC 5.4.2.2). Catalysed by phosphoglucomutase: BMW26_14775.
(3) D-Glucose 1-phosphate <=> UDP-glucose. UTP + D-Glucose 1-phosphate <=> Diphosphate + UDP-glucose (R00289, EC 2.7.7.9). Catalysed by UTP--glucose-1-phosphate uridylyltransferase: BMW26_12065.

## GDP-Man biosynthesis, Fru-6P => GDP-Man (module M01000, complete in this genome)
(1) D-Fructose 6-phosphate <=> D-Mannose 6-phosphate. D-Mannose 6-phosphate <=> D-Fructose 6-phosphate (R00772, EC 5.3.1.8). Catalysed by mannose-6-phosphate isomerase: BMW26_04255, BMW26_06090.
(2) D-Mannose 6-phosphate <=> D-Mannose 1-phosphate (R01818, EC 5.4.2.8). Catalysed by phosphomannomutase: BMW26_11435.
(3) D-Mannose 1-phosphate <=> GDP-mannose. GTP + D-Mannose 1-phosphate <=> Diphosphate + GDP-mannose (R00885, EC 2.7.7.13). Catalysed by mannose-1-phosphate guanylyltransferase: BMW26_11535.

## UDP-Gal biosynthesis, Gal => UDP-Gal (module M00554, complete in this genome)
(1) alpha-D-Galactose => alpha-D-Galactose 1-phosphate. ATP + alpha-D-Galactose <=> ADP + alpha-D-Galactose 1-phosphate (R01092, EC 2.7.1.6). Catalysed by galactokinase: BMW26_14825.
(2) alpha-D-Galactose 1-phosphate <=> UDP-alpha-D-galactose. UDP-glucose + alpha-D-Galactose 1-phosphate <=> D-Glucose 1-phosphate + UDP-alpha-D-galactose (R00955, EC 2.7.7.12). Catalysed by UDPglucose--hexose-1-phosphate uridylyltransferase: BMW26_14820.

## UDP-Galf biosynthesis, UDP-Glc => UDP-Galf (module M01004, complete in this genome)
(1) UDP-glucose <=> UDP-alpha-D-galactose (R00291, EC 5.1.3.2). Catalysed by UDP-glucose 4-epimerase: BMW26_14830.
(2) UDP-alpha-D-galactose <=> UDP-alpha-D-galactofuranose (R00505, EC 5.4.99.9). Catalysed by UDP-galactopyranose mutase: BMW26_06020.

## Further reactions
* 1,6-Anhydro-N-acetyl-beta-muramate => N-Acetylmuramic acid 6-phosphate. ATP + 1,6-Anhydro-N-acetyl-beta-muramate + H2O <=> ADP + N-Acetylmuramic acid 6-phosphate (R12755, EC 2.7.1.170). Catalysed by anhydro-N-acetylmuramic acid kinase: BMW26_15980.
* UDP-glucose => UDP-glucuronate. UDP-glucose + H2O + 2 NAD+ <=> UDP-glucuronate + 2 NADH + 2 H+ (R00286, EC 1.1.1.22). Catalysed by UDPglucose 6-dehydrogenase: BMW26_13195.
* D-Glucosamine 6-phosphate => D-Fructose 6-phosphate. D-Glucosamine 6-phosphate + H2O <=> D-Fructose 6-phosphate + Ammonia (R00765, EC 3.5.99.6). Catalysed by glucosamine-6-phosphate deaminase: BMW26_04595, BMW26_16395.
* N-Acetyl-D-mannosamine 6-phosphate <=> N-Acetyl-D-glucosamine 6-phosphate. N-Acetyl-D-glucosamine 6-phosphate <=> N-Acetyl-D-mannosamine 6-phosphate (R02087, EC 5.1.3.9). Catalysed by N-acylglucosamine-6-phosphate 2-epimerase: BMW26_16400.
* N-Acetyl-D-glucosamine 6-phosphate => D-Glucosamine 6-phosphate. N-Acetyl-D-glucosamine 6-phosphate + H2O <=> D-Glucosamine 6-phosphate + Acetate (R02059, EC 3.5.1.25). Catalysed by N-acetylglucosamine-6-phosphate deacetylase: BMW26_04620.
* Chitobiose => N-Acetyl-D-glucosamine. Chitobiose + H2O <=> 2 N-Acetyl-D-glucosamine (R00022, EC 3.2.1.52). Catalysed by beta-N-acetylhexosaminidase: BMW26_03795, BMW26_10050; hexosaminidase: BMW26_04580, BMW26_04625.
* N-Acetylmuramic acid 6-phosphate <=> N-Acetyl-D-glucosamine 6-phosphate. (R)-Lactate + N-Acetyl-D-glucosamine 6-phosphate <=> N-Acetylmuramic acid 6-phosphate + H2O (R08555, EC 4.2.1.126). Catalysed by N-acetylmuramic acid 6-phosphate etherase: BMW26_04990.
* alpha-D-Glucose 6-phosphate <=> beta-D-Fructose 6-phosphate (R02740, EC 5.3.1.9). Catalysed by glucose-6-phosphate isomerase: BMW26_09810, BMW26_12040; glucose-6-phosphate isomerase, archaeal: BMW26_15560.
* alpha-D-Glucose 6-phosphate <=> D-Fructose 6-phosphate (R13199, EC 5.3.1.9). Catalysed by glucose-6-phosphate isomerase: BMW26_09810, BMW26_12040; glucose-6-phosphate isomerase, archaeal: BMW26_15560.
* D-Glucose 1-phosphate <=> ADP-glucose. ATP + D-Glucose 1-phosphate <=> Diphosphate + ADP-glucose (R00948, EC 2.7.7.27). Catalysed by glucose-1-phosphate adenylyltransferase: BMW26_09650.
* D-Glucose 1-phosphate => dTDP-glucose. dTTP + D-Glucose 1-phosphate <=> Diphosphate + dTDP-glucose (R02328, EC 2.7.7.24). Catalysed by glucose-1-phosphate thymidylyltransferase: BMW26_05995.
* 1,4-beta-D-Xylan => D-Xylose. D-Xylose + 1,4-beta-D-Xylan <=> 1,4-beta-D-Xylan + H2O (R01433, EC 3.2.1.37). Catalysed by xylan 1,4-beta-xylosidase: BMW26_14115.
* UDP-L-arabinose <=> UDP-L-arabinofuranose (R09009, EC 5.4.99.9). Catalysed by UDP-galactopyranose mutase: BMW26_06020.
* Arabinan => L-Arabinose. Arabinan + H2O <=> Arabinan + L-Arabinose (R01762, EC 3.2.1.55). Catalysed by alpha-L-arabinofuranosidase: BMW26_15510.
* D-Fructose => D-Fructose 6-phosphate. ATP + D-Fructose <=> ADP + D-Fructose 6-phosphate (R00760, EC 2.7.1.4). Catalysed by fructokinase: BMW26_01305, BMW26_03845.

## Modules complete in this genome
* UDP-Glc biosynthesis, Glc => UDP-Glc (M00549)
* UDP-Gal biosynthesis, Gal => UDP-Gal (M00554)
* UDP-GlcNAc biosynthesis, prokaryotes, Fru-6P => UDP-GlcNAc (M00909)
* UDP-MurNAc biosynthesis, Fru-6P => UDP-MurNAc (M00995)
* UDP-Galf biosynthesis, UDP-Glc => UDP-Galf (M01004)
* GDP-Man biosynthesis, Fru-6P => GDP-Man (M01000)
